iECSF_1327 (pascalaldo/bigg_models_data), a genome-scale metabolic model of an organism or community that the file does not name: subsystems with one or two reactions

Transport Outer Membrane
- Salmochelin-S4-Fe-III [extracellular space] + H+ [periplasm] -> H+ [cytosol] + Salmochelin-S4-Fe-III [periplasm]. Salmochelin S4 Fe III transport via ton system extracellular, encoded by (ECSF_0524 or ECSF_2037) and (ECSF_1233 and ECSF_2834 and ECSF_2835).

Histidine metabolism
- H2O + Urocanate -> 4-Imidazolone-5-propanoate in the cytosol. urocanate hydratase, no gene assigned. Closed in the default model.

Translation
- alpha-D-Ribose 5-phosphate + Uracil + 2 H+ -> Pseudouridine 5-phosphate + H2O in the cytosol. Pseudouridylate synthase, encoded by ECSF_2432.

Tryptophan metabolism
- 2-Oxoglutarate + L-Tryptophan <-> L-Glutamate + Indolepyruvate in the cytosol. tryptophan transaminase (EC 2.6.1.27), encoded by ECSF_3915.

Benzoate degradation
- 3-Oxoadipyl-CoA + CoA -> Succinyl-CoA + Acetyl-CoA in the cytosol. 3-oxoadipyl-CoA thiolase (EC 2.3.1.16, 2.3.1.174), encoded by ECSF_2659.

iron metabolism
- Iron [extracellular space] <-> Iron [periplasm]. iron transporter, encoded by ECSF_1828 or ECSF_1827.
- Iron [periplasm] <-> Iron [cytosol]. iron transporter, encoded by ECSF_1828 or ECSF_1827.

purine metabolism
- ATP + dAMP <-> ADP + dADP in the cytosol. adenylate kinase, encoded by ECSF_0434.

siderophore biosynthesis
- Isochorismate -> salicylate + Pyruvate in the cytosol. salicylate synthase (EC 4.2.99.21), encoded by ECSF_1825.

penicillin breakdown
- Penicillin G [extracellular space] <-> Penicillin G [periplasm]. Penicillin transport via outer membrane porin, encoded by ECSF_0244 or ECSF_0850 or ECSF_1329 or ECSF_2097.
- 6 Aminopenicillanic acid [extracellular space] <-> 6 Aminopenicillanic acid [periplasm]. 6 aminopenicillanic acid transport via outer membrane porin, encoded by ECSF_0244 or ECSF_0850 or ECSF_1329 or ECSF_2097.

Lipopolysaccharide Biosynthesis Recycling
- 1' Phosphoethanolamin lipidIVa + periplasmic lipid A binding protein -> 1' Phosphoethanolamin lipidIVa in the periplasm. phosphoethanolamine lipid IVa transport via vector periplasm to extracellular, encoded by (ECSF_3033 and ECSF_4149 and ECSF_4150) or (ECSF_3033 and ECSF_4149 and ECSF_4150 and ECSF_3031).
- 1' Phosphoethanolamin lipidIVa [periplasm] -> periplasmic lipid A binding protein [periplasm] + 1' Phosphoethanolamin lipidIVa [extracellular space]. phosphoethanolamine lipid IVa transport via vector periplasm to extracellular, encoded by ECSF_0061 and ECSF_0581.

Aromatic Acid Breakdown
- Phenylacetic acid [extracellular space] <-> Phenylacetic acid [periplasm]. Phenylacetic acid transport via outer membrane porin, encoded by ECSF_0244 or ECSF_0850 or ECSF_1329 or ECSF_2097.